Butanoate metabolism in Limosilactobacillus reuteri MM4-1A
Subsystem of Lactobacillus_reuteri_MM4_1A_ (opencobra/cobratoolbox), a genome-scale metabolic model of Limosilactobacillus reuteri MM4-1A. It holds 6 reactions and 4 genes.

- proton + (S)-2-Acetolactate => carbon dioxide + (R)-Acetoin in the cytosol. acetolactate decarboxylase (EC 4.1.1.5), encoded by 548485.3.peg.16.
- Nicotinamide adenine dinucleotide + (R)-Acetoin => proton + Nicotinamide adenine dinucleotide - reduced + Diacetyl in the cytosol. acetoin dehydrogenase (EC 1.1.1.303), encoded by 548485.3.peg.816.
- Nicotinamide adenine dinucleotide + R R 2 3 Butanediol <=> proton + Nicotinamide adenine dinucleotide - reduced + (R)-Acetoin in the cytosol. R R butanediol dehydrogenase (EC 1.1.1.4), encoded by 548485.3.peg.816.
- proton + Nicotinamide adenine dinucleotide phosphate - reduced + Acetoacetyl-CoA => Nicotinamide adenine dinucleotide phosphate + (S)-3-hydroxybutanoyl-CoA(4-) in the cytosol. acetoacetyl-CoA reductase reversible, encoded by 548485.3.peg.47.
- Water + Nicotinamide adenine dinucleotide + Succinic semialdehyde <=> 2 proton + Nicotinamide adenine dinucleotide - reduced + Succinate in the cytosol. succinate-semialdehyde dehydrogenase (NAD), reversible, encoded by 548485.3.peg.308.
- Water + Nicotinamide adenine dinucleotide phosphate + Succinic semialdehyde <=> 2 proton + Nicotinamide adenine dinucleotide phosphate - reduced + Succinate in the cytosol. succinate-semialdehyde dehydrogenase (NADP), reversible, encoded by 548485.3.peg.308.